Vitamin B6 metabolism in Chthonomonas sp. UBA2017
Subsystem of 1946326.0 (lanl/friendlyNets), a genome-scale metabolic model of Chthonomonas sp. UBA2017. It holds 4 reactions and 4 genes.
The model file names no subsystems; reactions are grouped by the subsystem or pathway that their identifiers have in BiGG, VMH, KEGG or MetaCyc, so a group may be only a fragment of its pathway.

reaction | equation | compartment | EC | gene rule | PMID
Pyridoxamine-5'-phosphate:oxygen oxidoreductase (deaminating) | Pyridoxamine phosphate + H2O + O2 → Pyridoxal phosphate + NH3 + H2O2 | cytosol | 1.4.3.5 | MBL8047353.1 | -
Pyridoxal 5-phosphate synthase | L-Glutamine + Glyceraldehyde3-phosphate + D-Ribulose5-phosphate → 3 H2O + Phosphate + Pyridoxal phosphate + L-Glutamate + H+ | cytosol | - | MBL8048747.1 or MBL8047110.1 | -
O-Phospho-4-hydroxy-L-threonine:2-oxoglutarate aminotransferase | 4-(Phosphonooxy)-threonine + 2-Oxoglutarate ⇌ 2-Oxo-3-hydroxy-4-phosphobutanoate + L-Glutamate | cytosol | 2.6.1.52 | MBL8049149.1 | -
Pyridoxine 5-phosphate:oxygen oxidoreductase (deaminating) | Pyridoxine phosphate + O2 → Pyridoxal phosphate + H2O2 | cytosol | 1.4.3.5 | MBL8047353.1 | -